One subsystem of The Consensus Genome-Scale Metabolic Model of Yeast (hongzhonglu/digital_cell_course), a genome-scale metabolic model of Saccharomyces cerevisiae S288C: 4 reactions and 3 genes.

reaction | equation | compartment | EC | gene rule | PMID
sphingoid base-phosphate phosphatase (phytosphingosine 1-phosphate) | H2O + phytosphingosine 1-phosphate => phosphate + phytosphingosine | endoplasmic reticulum | 3.1.3.- | LCB3 [YJL134W] or YSR3 [YKR053C] | 18296751, 9353337, 9419344
sphingoid base-phosphate phosphatase (sphinganine 1-phosphatase) | H2O + sphinganine 1-phosphate => phosphate + sphinganine | endoplasmic reticulum | 3.1.3.- | LCB3 [YJL134W] or YSR3 [YKR053C] | 18296751, 9353337, 9419344
2-Propyn-1-al:NAD+ oxidoreductase | H2O + NAD + 2-Propynal <=> 2 H+ + NADH + Propynoate | cytoplasm | 1.2.1.3 | HFD1 [YMR110C] | -
3alpha,7alpha-Dihydroxy-5beta-cholestan-26-al:NAD+ oxidoreductase | H2O + NAD + 3alpha,7alpha-Dihydroxy-5beta-cholestan-26-al <=> 2 H+ + NADH + 3alpha,7alpha-Dihydroxy-5beta-cholestanate | cytoplasm | 1.2.1.3 | HFD1 [YMR110C] | -

Subsystem: Sphingolipid metabolism